KBase model GCF_000009365.1: Biotin metabolism
Organism: Alcanivorax borkumensis SK2
3 reactions and 3 genes.
The model file names no subsystems; reactions are grouped by the subsystem or pathway that their identifiers have in BiGG, VMH, KEGG or MetaCyc, so a group may be only a fragment of its pathway.

- L-Alanine + H+ + Pimeloyl-CoA → CoA + CO2 + 8-Amino-7-oxononanoate in the cytosol. 6-Carboxyhexanoyl-CoA:L-alanine C-carboxyhexanoyltransferase (decarboxylating) (EC 2.3.1.47), encoded by ABO_RS11395.
- S-Adenosyl-L-methionine + 8-Amino-7-oxononanoate ⇌ 7-8-Diaminononanoate + S-Adenosyl-4-methylthio-2-oxobutanoate in the cytosol. S-Adenosyl-L-methionine:8-amino-7-oxononanoate aminotransferase (EC 2.6.1.62), encoded by ABO_RS01300.
- ATP + CO2 + 7-8-Diaminononanoate → ADP + Phosphate + 3 H+ + Dethiobiotin in the cytosol. 7,8-Diaminononanoate:carbon-dioxide cyclo-ligase (EC 6.3.3.3), encoded by ABO_RS11380.

Genes: ABO_RS01300, ABO_RS11380, ABO_RS11395